451.12 (emmamglass/PATHGENN): Peptidoglycan biosynthesis
Organism: Legionella micdadei
6 reactions and 12 genes.
The model file names no subsystems; reactions are grouped by the subsystem or pathway that their identifiers have in BiGG, VMH, KEGG or MetaCyc, so a group may be only a fragment of its pathway.
Identifiers like hmo:HM1_1592 are KEGG genes, often of other species, which seem to stand in for this genome's matching genes.

reaction | equation | compartment | EC | gene rule | PMID
rxn03140_c: Udp-N-Acetylmuramoyl-L-Alanyl-D-Glutamyl-L-Lysine:Alanyl-D-Alanine Ligase (Adp-Forming) | UDP-N-acetylmuramoyl-L-alanyl-D-glutamyl-L-lysine + ATP + Ala-Ala <-> UDP-N-acetylmuramoyl-L-alanyl-D-glutamyl-L-lysyl-D-alanyl-D-alanine + ADP + Phosphate + H+ | cytosol | 6.3.2.10 | hmo:HM1_1592 or tmc:LMI_0316 or mmc:Mmcs_4665 or halk:CUU95_12670 or net:Neut_0908 or dsf:UWK_01734 | -
rxn03901_c: Undecaprenyl-diphosphate phosphohydrolase | Bactoprenyl diphosphate + H2O -> Undecaprenylphosphate + Phosphate + 2 H+ | cytosol | 3.6.1.27 | jda:BW727_101638 or psed:DM292_00360 or tmc:LMI_0094 | -
rxn03903_c: Udpmurac(Oyl-L-Ala-D-Gamma-Glu-L-Lys-D-Ala-D-Ala):Undecaprenyl-Phosphate Phospho-N-Acetylmuramoyl-Pentapeptide-Transferase | UDPMurAc(oyl-L-Ala-D-gamma-Glu-L-Lys-D-Ala-D-Ala) + Undecaprenylphosphate <-> MurAc(oyl-L-Ala-D-gamma-Glu-L-Lys-D-Ala-D-Ala)-diphospho- undecaprenol + UMP | cytosol | 2.7.8.13 | tmc:LMI_0317 | -
rxn03904_c: Udp-N-Acetylmuramoyl-L-Alanyl-Gamma-D-Glutamyl-Meso-2,6-Diaminopimeloyl-D-Alanyl-D-Alanine:Undecaprenyl-Phosphate Phospho-N-Acetylmuramoyl-Pentapeptide-Transferase | Undecaprenylphosphate + UDP-N-acetylmuramoyl-L-alanyl-D-glutamyl-6-carboxy-L-lysyl-D-alanyl- D-alanine <-> UMP + Undecaprenyl-diphospho-N-acetylmuramoyl-L-alanyl-D-glutamyl-meso-2-6-diaminopimeloyl-D-alanyl-D-alanine | cytosol | 2.7.8.13 | tmc:LMI_0317 | -
rxn03408_c: Udp-N-Acetyl-D-Glucosamine:Undecaprenyl-Diphospho-N-Acetylmuramoyl-L-Alanyl-Gamma-D-Glutamyl-Meso-2,6-Diaminopimeloyl-D-Alanyl-D-Alanine 4-Beta-N-Acetylglucosaminlytransferase | Undecaprenyl-diphospho-N-acetylmuramoyl-L-alanyl-D-glutamyl-meso-2-6-diaminopimeloyl-D-alanyl-D-alanine + UDP-N-acetylglucosamine <-> Undecaprenyl-diphospho-N-acetylmuramoyl--N-acetylglucosamine-L-ala-D-glu-meso-2-6-diaminopimeloyl-D-ala-D-ala + UDP | cytosol | 2.4.1.227 | tmc:LMI_2076 or lxy:O159_16300 | -
rxn03933_c: Udp-N-Acetyl-D-Glucosamine:N-Acetyl-Alpha-D-Muramyl(Oyl-L-Ala-Gamma-D-Glu-L-Lys-D-Ala-D-Ala)-Diphosphoundecaprenol 4-Beta-N-Acetylglucosaminlytransferase | MurAc(oyl-L-Ala-D-gamma-Glu-L-Lys-D-Ala-D-Ala)-diphospho- undecaprenol + UDP-N-acetylglucosamine <-> Undecaprenyl-diphospho-N-acetylmuramoyl-(N-acetylglucosamine)-L-alanyl-gamma-D-glutamyl-L-lysyl-D-alanyl-D-alanine + UDP | cytosol | 2.4.1.227 | tmc:LMI_2076 or lxy:O159_16300 | -